reductive acetyl coenzyme A pathway I (homoacetogenic bacteria) in an organism or community that the file does not name
Subsystem of GCA_014131695.1 (dienerlab/2026_strain_course), a genome-scale metabolic model of an organism or community that the file does not name. It holds 3 reactions and 2 genes.

1. Formate:tetrahydrofolate ligase (ADP-forming), EC 6.3.4.3
   ATP + Formate + Tetrahydrofolate => Phosphate + ADP + 10-Formyltetrahydrofolate  (cytosol)
   Genes: CP036346_1_1669

2. 5,10-Methenyltetrahydrofolate 5-hydrolase(decyclizing), EC 3.5.4.9
   H2O + 5-10-Methenyltetrahydrofolate <=> H+ + 10-Formyltetrahydrofolate  (cytosol)
   Genes: CP036346_1_315

3. 5,10-methylenetetrahydrofolate:NADP+ oxidoreductase, EC 1.5.1.5
   NADP + 5-10-Methylenetetrahydrofolate <=> NADPH + 5-10-Methenyltetrahydrofolate  (cytosol)
   Genes: CP036346_1_315